Pathway: Pantothenate and CoA biosynthesis - Haemophilus influenzae CGSHiCZ412602
KEGG pathway hia00770
Organism: Haemophilus influenzae CGSHiCZ412602 (Prokaryotes > Bacteria > other Gammaproteobacteria > Haemophilus)
The steps and any description are KEGG's general ones. This genome's genes are matched to them by orthology.
Class: Metabolism > Metabolism of cofactors and vitamins

Coenzyme A biosynthesis, pantothenate => CoA (module M00120, complete in this genome):
(1) Pantothenate => D-4'-Phosphopantothenate. ATP + Pantothenate <=> ADP + D-4'-Phosphopantothenate (R03018, EC 2.7.1.33). Catalysed by type I pantothenate kinase: H733_0516.
(2) D-4'-Phosphopantothenate => (R)-4'-Phosphopantothenoyl-L-cysteine. CTP + D-4'-Phosphopantothenate + L-Cysteine <=> CMP + Diphosphate + (R)-4'-Phosphopantothenoyl-L-cysteine (R04231, EC 6.3.2.5). Catalysed by phosphopantothenoylcysteine decarboxylase / phosphopantothenate---cysteine ligase: H733_1484.
(3) (R)-4'-Phosphopantothenoyl-L-cysteine => Pantetheine 4'-phosphate. (R)-4'-Phosphopantothenoyl-L-cysteine <=> Pantetheine 4'-phosphate + CO2 (R03269, EC 4.1.1.36). Catalysed by phosphopantothenoylcysteine decarboxylase / phosphopantothenate---cysteine ligase: H733_1484.
(4) Pantetheine 4'-phosphate <=> Dephospho-CoA. ATP + Pantetheine 4'-phosphate <=> Diphosphate + Dephospho-CoA (R03035, EC 2.7.7.3). Catalysed by pantetheine-phosphate adenylyltransferase: H733_0541.
(5) Dephospho-CoA => CoA. ATP + Dephospho-CoA <=> ADP + CoA (R00130, EC 2.7.1.24). Catalysed by dephospho-CoA kinase: H733_1554.

Further reactions:
L-Valine <=> 3-Methyl-2-oxobutanoic acid. L-Valine + 2-Oxoglutarate <=> 3-Methyl-2-oxobutanoic acid + L-Glutamate (R01214, EC 2.6.1.42). Catalysed by branched-chain amino acid aminotransferase: H733_1262.
Pantetheine 4'-phosphate <=> Dephospho-CoA. Dephospho-CoA + H2O <=> Pantetheine 4'-phosphate + AMP (R03036, EC 3.6.1.9). Catalysed by nucleoside triphosphate diphosphatase: mazG (H733_0352).
CoA + Apo-[acyl-carrier protein] => Acyl-carrier protein + Adenosine 3',5'-bisphosphate. CoA + Apo-[acyl-carrier protein] <=> Adenosine 3',5'-bisphosphate + Acyl-carrier protein (R01625, EC 2.7.8.-). Catalysed by 4'-phosphopantetheinyl transferase: H733_0036.
Pyruvate => (S)-2-Acetolactate. (S)-2-Acetolactate + CO2 <=> 2 Pyruvate (R00226, EC 2.2.1.6). Catalysed by acetolactate synthase I/II/III large subunit: H733_1173; acetolactate synthase I/III small subunit: ilvH (H733_1172).
(S)-2-Acetolactate => (R)-2,3-Dihydroxy-3-methylbutanoate. (R)-2,3-Dihydroxy-3-methylbutanoate + NADP+ <=> (S)-2-Acetolactate + NADPH + H+ (R04439, EC 1.1.1.86). Catalysed by ketol-acid reductoisomerase: H733_0590.
(R)-2,3-Dihydroxy-3-methylbutanoate => 3-Methyl-2-oxobutanoic acid. (R)-2,3-Dihydroxy-3-methylbutanoate <=> 3-Methyl-2-oxobutanoic acid + H2O (R04441, EC 4.2.1.9). Catalysed by dihydroxy-acid dehydratase: H733_1716.
Pantetheine => Pantetheine 4'-phosphate. ATP + Pantetheine <=> ADP + Pantetheine 4'-phosphate (R02971, EC 2.7.1.33). Catalysed by type I pantothenate kinase: H733_0516.
N-((R)-Pantothenoyl)-L-cysteine => (R)-4'-Phosphopantothenoyl-L-cysteine. ATP + N-((R)-Pantothenoyl)-L-cysteine <=> ADP + (R)-4'-Phosphopantothenoyl-L-cysteine (R04391, EC 2.7.1.33). Catalysed by type I pantothenate kinase: H733_0516.

Modules complete in this genome:
Valine/isoleucine biosynthesis, pyruvate => valine / 2-oxobutanoate => isoleucine (M00019)
Coenzyme A biosynthesis, pantothenate => CoA (M00120)
